KBase model GCF_001553605.1: Glycerolipid metabolism
Organism: Desulfovibrio fairfieldensis
3 reactions and 7 genes.
The model file names no subsystems; reactions are grouped by the subsystem or pathway that their identifiers have in BiGG, VMH, KEGG or MetaCyc, so a group may be only a fragment of its pathway.

reaction | equation | compartment | EC | gene rule | PMID
glycerol:NAD+ 2-oxidoreductase | NAD + Glycerol <=> NADH + H+ + Glycerone | cytosol | 1.1.1.6 | AXF13_RS13400 | -
ATP:glycerol 3-phosphotransferase | ATP + Glycerol <=> ADP + H+ + Glycerol-3-phosphate | cytosol | 2.7.1.30 | AXF13_RS11245 | -
Glycerol:NAD+ oxidoreductase | NAD + Glycerol <=> NADH + H+ + D-Glyceraldehyde | cytosol | 1.1.1.-, 1.1.1.1, 1.1.1.21 | AXF13_RS04215 and AXF13_RS03920 and AXF13_RS01565 and AXF13_RS01465 and AXF13_RS00540 | -

Genes: AXF13_RS13400, AXF13_RS11245, AXF13_RS04215, AXF13_RS03920, AXF13_RS01565, AXF13_RS01465, AXF13_RS00540